One subsystem of AGORA 1.03 Corynebacterium aurimucosum ATCC 700975, a genome-scale metabolic model of Corynebacterium aurimucosum ATCC 700975: 148 reactions and 75 genes.

1. L-Dopa transport in via proton symport
   L-dopa [extracellular space] + proton [extracellular space] → L-dopa [cytosol] + proton [cytosol]

2. 3-Methyl-2-oxopentanoate transport via proton symport reversible
   3-methyl-2-oxopentanoate [extracellular space] + proton [extracellular space] ⇌ 3-methyl-2-oxopentanoate [cytosol] + proton [cytosol]

3. 4-aminobenzoic acid transport via proton symport
   4-Aminobenzoate [extracellular space] + proton [extracellular space] → 4-Aminobenzoate [cytosol] + proton [cytosol]

4. 4-Hydroxybenzoate transport via proton symport
   4-hydroxybenzoate [extracellular space] + proton [extracellular space] ⇌ 4-hydroxybenzoate [cytosol] + proton [cytosol]
   Genes: unknown gene

5. L-Dopa transport in via proton symport
   5-hydroxy-L-tryptophan [extracellular space] + proton [extracellular space] → 5-hydroxy-L-tryptophan [cytosol] + proton [cytosol]

6. Transport of 4-Aminobutyrate  via Proton Symport, Reversible
   4-Aminobutanoate [extracellular space] + proton [extracellular space] ⇌ 4-Aminobutanoate [cytosol] + proton [cytosol]
   Genes: g.2212.peg.65 or g.2212.peg.234

7. Acetaldehyde Reversible Transport
   acetaldehyde [extracellular space] ⇌ acetaldehyde [cytosol]

8. N-Acetyl-D-glucosamine transport via PEP:Pyr PTS
   N-acetyl-D-glucosamine [extracellular space] + Phosphoenolpyruvate [cytosol] → N-acetyl-D-glucosamine 6-phosphate(2-) [cytosol] + pyruvate [cytosol]
   Genes: g.2212.peg.1335 and g.2212.peg.1335 and g.2212.peg.700 and g.2212.peg.668

9. R acetoin diffusion
   (R)-Acetoin [extracellular space] ⇌ (R)-Acetoin [cytosol]

10. Acetate Reversible Transport via Proton Symport
   acetate [extracellular space] + proton [extracellular space] ⇌ acetate [cytosol] + proton [cytosol]

11. Adenosine Transport Cnt3
   Adenosine [extracellular space] + proton [extracellular space] ⇌ Adenosine [cytosol] + proton [cytosol]
   Genes: g.2212.peg.1289

12. 2-oxoglutarate reversible transport via symport
   2-Oxoglutarate [extracellular space] + proton [extracellular space] ⇌ 2-Oxoglutarate [cytosol] + proton [cytosol]
   Genes: g.2212.peg.1799

13. L-alanyl-L-aspartate transport via ABC system
   L-alanyl-L-aspartate [extracellular space] + ATP [cytosol] + Water [cytosol] → ADP [cytosol] + L-alanyl-L-aspartate [cytosol] + proton [cytosol] + hydrogenphosphate [cytosol]
   Genes: g.2212.peg.1785 or g.2212.peg.1060 or (g.2212.peg.218 or g.2212.peg.908) or g.2212.peg.1295

14. L-alanyl-L-glutamine transport via ABC system
   L-alanyl-L-glutamine [extracellular space] + ATP [cytosol] + Water [cytosol] → ADP [cytosol] + L-alanyl-L-glutamine [cytosol] + proton [cytosol] + hydrogenphosphate [cytosol]
   Genes: g.2212.peg.1785 or g.2212.peg.1060 or (g.2212.peg.908 or g.2212.peg.218) or g.2212.peg.1295

15. L-alanyl-L-glutamate transport via ABC system
   L-alanyl-L-glutamate [extracellular space] + ATP [cytosol] + Water [cytosol] → ADP [cytosol] + L-alanyl-L-glutamate [cytosol] + proton [cytosol] + hydrogenphosphate [cytosol]
   Genes: g.2212.peg.1785 or g.2212.peg.1060 or (g.2212.peg.218 or g.2212.peg.908) or g.2212.peg.1295

16. L-alanylglycine transport via ABC system
   L-alanylglycine [extracellular space] + ATP [cytosol] + Water [cytosol] → ADP [cytosol] + L-alanylglycine [cytosol] + proton [cytosol] + hydrogenphosphate [cytosol]
   Genes: g.2212.peg.1785 or g.2212.peg.1060 or (g.2212.peg.908 or g.2212.peg.218) or g.2212.peg.1295

17. L-alanyl-L-histidine transport via ABC system
   L-alanyl-L-histidine [extracellular space] + ATP [cytosol] + Water [cytosol] → ADP [cytosol] + L-alanyl-L-histidine [cytosol] + proton [cytosol] + hydrogenphosphate [cytosol]
   Genes: g.2212.peg.1785 or g.2212.peg.1060 or (g.2212.peg.218 or g.2212.peg.908) or g.2212.peg.1295

18. L-alanyl-L-leucine transport via ABC system
   L-alanyl-L-leucine [extracellular space] + ATP [cytosol] + Water [cytosol] → ADP [cytosol] + L-alanyl-L-leucine [cytosol] + proton [cytosol] + hydrogenphosphate [cytosol]
   Genes: g.2212.peg.1785 or g.2212.peg.1060 or (g.2212.peg.908 or g.2212.peg.218) or g.2212.peg.1295

19. L-alanyl-L-threonine transport via ABC system
   L-alanyl-L-threonine [extracellular space] + ATP [cytosol] + Water [cytosol] → ADP [cytosol] + L-alanyl-L-threonine [cytosol] + proton [cytosol] + hydrogenphosphate [cytosol]
   Genes: g.2212.peg.1785 or g.2212.peg.1060 or (g.2212.peg.908 or g.2212.peg.218) or g.2212.peg.1295

20. Alanine-Sodium symporter
   L-alanine [extracellular space] + Sodium [extracellular space] ⇌ L-alanine [cytosol] + Sodium [cytosol]
   Genes: g.2212.peg.1121

21. arbutin transport via PEP:Pyr PTS
   Arbutin [extracellular space] + Phosphoenolpyruvate [cytosol] → Arbutin 6-phosphate [cytosol] + pyruvate [cytosol]
   Genes: g.2212.peg.1730 and g.2212.peg.700 and g.2212.peg.668 and g.2212.peg.1730 and g.2212.peg.1730

22. L-arabinose transport via ABC system, EC 3.6.3.17
   L-arabinose [extracellular space] + ATP [cytosol] + Water [cytosol] → ADP [cytosol] + L-arabinose [cytosol] + proton [cytosol] + hydrogenphosphate [cytosol]
   Genes: unknown gene and g.2212.peg.604 and g.2212.peg.22

23. L arginine transport in via proton symport
   L-argininium(1+) [extracellular space] + proton [extracellular space] → L-argininium(1+) [cytosol] + proton [cytosol]

24. Y+Lat2 Utilized Transport
   L-argininium(1+) [extracellular space] + Ornithine [cytosol] ⇌ L-argininium(1+) [cytosol] + Ornithine [extracellular space]
   Genes: g.2212.peg.2384

25. L-asparagine reversible transport via proton symport
   L-asparagine [extracellular space] + proton [extracellular space] ⇌ L-asparagine [cytosol] + proton [cytosol]

26. L-asparate transport via proton symport (3 H)
   L-aspartate(1-) [extracellular space] + 3 proton [extracellular space] → L-aspartate(1-) [cytosol] + 3 proton [cytosol]
   Genes: unknown gene and g.2212.peg.215

27. Transport of (R)-3-hydroxybutanoate [extraorganism-cytosol](passive)
   (R)-3-hydroxybutyrate [extracellular space] ⇌ (R)-3-hydroxybutyrate [cytosol]
   Genes: g.2212.peg.2132

28. Biotin transport via ABC system
   ATP [cytosol] + Biotin [extracellular space] + Water [cytosol] → ADP [cytosol] + Biotin [cytosol] + proton [cytosol] + hydrogenphosphate [cytosol]
   Genes: g.2212.peg.369

29. Calcium transport via proton antiport, irreversible
   calcium(2+) [extracellular space] + proton [cytosol] → calcium(2+) [cytosol] + proton [extracellular space]
   Genes: unknown gene

30. L-cysteinylglycine transport via ABC system
   ATP [cytosol] + L-cysteinylglycine [extracellular space] + Water [cytosol] → ADP [cytosol] + L-cysteinylglycine [cytosol] + proton [cytosol] + hydrogenphosphate [cytosol]
   Genes: g.2212.peg.1785 or g.2212.peg.1060 or (g.2212.peg.218 or g.2212.peg.908) or g.2212.peg.1295

31. choline transport via proton symport, reversible
   Choline [extracellular space] + proton [extracellular space] ⇌ Choline [cytosol] + proton [cytosol]
   Genes: g.2212.peg.219 or g.2212.peg.2512 or g.2212.peg.779

32. CO2 Transporter via Diffusion
   carbon dioxide [extracellular space] ⇌ carbon dioxide [cytosol]
   Genes: unknown gene

33. cobalt transport in/out via permease (no H+)
   Co2+ [cytosol] ⇌ Co2+ [extracellular space]
   Genes: g.2212.peg.819

34. L-cysteine reversible transport via proton symport
   L-cysteine [extracellular space] + proton [extracellular space] ⇌ L-cysteine [cytosol] + proton [cytosol]

35. Cytidine Transport in via Proton Symport, Reversible
   Cytidine [extracellular space] + proton [extracellular space] ⇌ Cytidine [cytosol] + proton [cytosol]
   Genes: g.2212.peg.1289

36. Copper transport via ABC system, EC 3.6.3.4
   ATP [cytosol] + Cu2+ [extracellular space] + Water [cytosol] → ADP [cytosol] + Cu2+ [cytosol] + proton [cytosol] + hydrogenphosphate [cytosol]
   Genes: unknown gene

37. deoxyadenosine transport in via proton symport reversible
   2-deoxyadenosine [extracellular space] + proton [extracellular space] ⇌ 2-deoxyadenosine [cytosol] + proton [cytosol]
   Genes: unknown gene and g.2212.peg.1289

38. M-diaminopimelic acid ABC transport
   meso-2,6-Diaminoheptanedioate [extracellular space] + ATP [cytosol] + Water [cytosol] → meso-2,6-Diaminoheptanedioate [cytosol] + ADP [cytosol] + proton [cytosol] + hydrogenphosphate [cytosol]
   Genes: unknown gene

39. deoxycytidine transport in via proton symport reversible
   Deoxycytidine [extracellular space] + proton [extracellular space] ⇌ Deoxycytidine [cytosol] + proton [cytosol]
   Genes: g.2212.peg.1289

40. deoxyguanosine transport in via proton symport
   Deoxyguanosine [extracellular space] + proton [extracellular space] → Deoxyguanosine [cytosol] + proton [cytosol]
   Genes: g.2212.peg.1289

41. deoxyinosine transport in via proton symport
   Deoxyinosine [extracellular space] + proton [extracellular space] → Deoxyinosine [cytosol] + proton [cytosol]
   Genes: g.2212.peg.1289

42. Dopamine transport out via proton symport
   dopaminium(1+) [cytosol] + proton [cytosol] → dopaminium(1+) [extracellular space] + proton [extracellular space]

43. deoxyuridine transport in via proton symport
   Deoxyuridine [extracellular space] + proton [extracellular space] → Deoxyuridine [cytosol] + proton [cytosol]
   Genes: g.2212.peg.1289

44. Ethanol Reversible Transport
   ethanol [extracellular space] ⇌ ethanol [cytosol]

45. iron (II) transport via ABC system
   ATP [cytosol] + Fe2+ [extracellular space] + Water [cytosol] → ADP [cytosol] + Fe2+ [cytosol] + proton [cytosol] + hydrogenphosphate [cytosol]
   Genes: g.2212.peg.2014

46. iron (III) transport via ABC system, EC 3.6.3.30
   ATP [cytosol] + Fe3+ [extracellular space] + Water [cytosol] → ADP [cytosol] + Fe3+ [cytosol] + proton [cytosol] + hydrogenphosphate [cytosol]
   Genes: unknown gene

47. iron (III) dicitrate transport via ABC system
   ATP [cytosol] + 2 Citrate [extracellular space] + Fe3+ [extracellular space] + Water [cytosol] → ADP [cytosol] + 2 Citrate [cytosol] + Fe3+ [cytosol] + proton [cytosol] + hydrogenphosphate [cytosol]
   Genes: g.2212.peg.1173

48. formate transport in via proton symport
   Formate [extracellular space] + proton [extracellular space] ⇌ Formate [cytosol] + proton [cytosol]

49. D-fructose transport via PEP:Pyr PTS
   D-Fructose [extracellular space] + Phosphoenolpyruvate [cytosol] → D-Fructose 1-phosphate [cytosol] + pyruvate [cytosol]
   Genes: g.2212.peg.549 and g.2212.peg.549 and g.2212.peg.700 and g.2212.peg.549 and g.2212.peg.668

50. Galactitol transport via PEP:Pyr PTS
   galactitol [extracellular space] + Phosphoenolpyruvate [cytosol] → Galactitol 1-phosphate [cytosol] + pyruvate [cytosol]
   Genes: g.2212.peg.668 and g.2212.peg.700 and unknown genes

51. D-glucosamine transport via PEP:Pyr PTS
   D-Glucosamine [extracellular space] + Phosphoenolpyruvate [cytosol] → D-Glucosamine 6-phosphate [cytosol] + pyruvate [cytosol]
   Genes: g.2212.peg.700 and g.2212.peg.668

52. Glycoaldehydye reversible transport
   glycolaldehyde [extracellular space] ⇌ glycolaldehyde [cytosol]

53. D-glucose transport via ABC system, EC 3.6.3.17
   ATP [cytosol] + D-glucose [extracellular space] + Water [cytosol] → ADP [cytosol] + D-glucose [cytosol] + proton [cytosol] + hydrogenphosphate [cytosol]
   Genes: g.2212.peg.22 and g.2212.peg.604 and unknown gene

54. D-glucose transport via PEP:Pyr PTS
   D-glucose [extracellular space] + Phosphoenolpyruvate [cytosol] → D-Glucose 6-phosphate [cytosol] + pyruvate [cytosol]
   Genes: g.2212.peg.700 and unknown gene and g.2212.peg.668 and unknown genes

55. L-glutamine transport via ABC system, EC 3.6.3.21
   ATP [cytosol] + L-glutamine [extracellular space] + Water [cytosol] → ADP [cytosol] + L-glutamine [cytosol] + proton [cytosol] + hydrogenphosphate [cytosol]
   Genes: g.2212.peg.1405 and unknown genes

56. L-glutamine reversible transport via proton symport
   L-glutamine [extracellular space] + proton [extracellular space] ⇌ L-glutamine [cytosol] + proton [cytosol]

57. L-glutamate transport via proton symport, reversible
   L-glutamate(1-) [extracellular space] + proton [extracellular space] ⇌ L-glutamate(1-) [cytosol] + proton [cytosol]
   Genes: g.2212.peg.2347

58. Na+/glutamate symport (reversible)
   L-glutamate(1-) [extracellular space] + Sodium [extracellular space] ⇌ L-glutamate(1-) [cytosol] + Sodium [cytosol]
   Genes: g.2212.peg.2347

59. Glycyl-L-asparagine transport via ABC system
   ATP [cytosol] + Glycyl-L-asparagine [extracellular space] + Water [cytosol] → ADP [cytosol] + Glycyl-L-asparagine [cytosol] + proton [cytosol] + hydrogenphosphate [cytosol]
   Genes: g.2212.peg.1785 or g.2212.peg.1060 or (g.2212.peg.218 or g.2212.peg.908) or g.2212.peg.1295

60. Glycyl-L-aspartate transport via ABC system
   ATP [cytosol] + Glycyl-L-aspartate [extracellular space] + Water [cytosol] → ADP [cytosol] + Glycyl-L-aspartate [cytosol] + proton [cytosol] + hydrogenphosphate [cytosol]
   Genes: g.2212.peg.1785 or g.2212.peg.1060 or (g.2212.peg.908 or g.2212.peg.218) or g.2212.peg.1295

61. Glycine betaine transport via ABC system
   ATP [cytosol] + glycine betaine [extracellular space] + Water [cytosol] → ADP [cytosol] + glycine betaine [cytosol] + proton [cytosol] + hydrogenphosphate [cytosol]
   Genes: g.2212.peg.2141

62. Gly-Cys ABC transporter
   ATP [cytosol] + Gly-Cys [extracellular space] + Water [cytosol] → ADP [cytosol] + Gly-Cys [cytosol] + proton [cytosol] + hydrogenphosphate [cytosol]
   Genes: g.2212.peg.1785 or g.2212.peg.1060 or (g.2212.peg.908 or g.2212.peg.218) or g.2212.peg.1295

63. Glycerol Transport via Channel
   Glycerol [cytosol] ⇌ Glycerol [extracellular space]
   Genes: g.2212.peg.1566

64. Glycyl-L-glutamine transport via ABC system
   ATP [cytosol] + Glycyl-L-glutamine [extracellular space] + Water [cytosol] → ADP [cytosol] + Glycyl-L-glutamine [cytosol] + proton [cytosol] + hydrogenphosphate [cytosol]
   Genes: g.2212.peg.1785 or g.2212.peg.1060 or (g.2212.peg.218 or g.2212.peg.908) or g.2212.peg.1295

65. Glycyl-L-glutamate transport via ABC system
   ATP [cytosol] + Glycyl-L-glutamate [extracellular space] + Water [cytosol] → ADP [cytosol] + Glycyl-L-glutamate [cytosol] + proton [cytosol] + hydrogenphosphate [cytosol]
   Genes: g.2212.peg.1785 or g.2212.peg.1060 or (g.2212.peg.218 or g.2212.peg.908) or g.2212.peg.1295

66. Transport of Glycylleucine by the Apical Pept1 Amino Acid Transporters
   Glycylleucine [extracellular space] + proton [extracellular space] → Glycylleucine [cytosol] + proton [cytosol]
   Genes: g.2212.peg.1785 or g.2212.peg.1060 or (g.2212.peg.218 or g.2212.peg.908) or g.2212.peg.1295

67. Glycyl-L-methionine transport via ABC system
   ATP [cytosol] + Glycyl-L-methionine [extracellular space] + Water [cytosol] → ADP [cytosol] + Glycyl-L-methionine [cytosol] + proton [cytosol] + hydrogenphosphate [cytosol]
   Genes: g.2212.peg.1785 or g.2212.peg.1060 or (g.2212.peg.218 or g.2212.peg.908) or g.2212.peg.1295

68. Glycyl-L-phenylalanine transport via ABC system
   ATP [cytosol] + Glycylphenylalanine [extracellular space] + Water [cytosol] → ADP [cytosol] + Glycylphenylalanine [cytosol] + proton [cytosol] + hydrogenphosphate [cytosol]
   Genes: g.2212.peg.1785 or g.2212.peg.1060 or (g.2212.peg.908 or g.2212.peg.218) or g.2212.peg.1295

69. Glycyl-L-proline transport via ABC system
   ATP [cytosol] + Glycylproline [extracellular space] + Water [cytosol] → ADP [cytosol] + Glycylproline [cytosol] + proton [cytosol] + hydrogenphosphate [cytosol]
   Genes: g.2212.peg.1785 or g.2212.peg.1060 or (g.2212.peg.218 or g.2212.peg.908) or g.2212.peg.1295

70. Glycyl-L-tyrosine transport via ABC system
   ATP [cytosol] + Glycyl-L-tyrosine [extracellular space] + Water [cytosol] → ADP [cytosol] + Glycyl-L-tyrosine [cytosol] + proton [cytosol] + hydrogenphosphate [cytosol]
   Genes: g.2212.peg.1785 or g.2212.peg.1060 or (g.2212.peg.218 or g.2212.peg.908) or g.2212.peg.1295

71. Glycine Reversible Transport via Proton Symport
   Glycine [extracellular space] + proton [extracellular space] ⇌ Glycine [cytosol] + proton [cytosol]

72. glutathione transport
   Reduced glutathione [extracellular space] → Reduced glutathione [cytosol]

73. guanine transport in via proton symport reversible
   Guanine [extracellular space] + proton [extracellular space] ⇌ Guanine [cytosol] + proton [cytosol]

74. H2O Transport via Diffusion
   Water [extracellular space] ⇌ Water [cytosol]
   Genes: unknown gene

75. h2s transport (diffusion)
   Hydrogen sulfide [extracellular space] ⇌ Hydrogen sulfide [cytosol]

76. Heme transport via ABC system, EC 3.6.3.41
   ATP [cytosol] + Water [cytosol] + Protoheme [extracellular space] → ADP [cytosol] + proton [cytosol] + Protoheme [cytosol] + hydrogenphosphate [cytosol]

77. Histamine transport out via proton symport
   proton [cytosol] + histamium [cytosol] → proton [extracellular space] + histamium [extracellular space]

78. L-histidine reversible transport via proton symport
   proton [extracellular space] + L-histidine [extracellular space] ⇌ proton [cytosol] + L-histidine [cytosol]

79. Hypoxanthine transport irreversible
   Hypoxanthine [extracellular space] → Hypoxanthine [cytosol]
   Genes: g.2212.peg.2310

80. L-isoleucine reversible transport via proton symport
   proton [extracellular space] + L-isoleucine [extracellular space] ⇌ proton [cytosol] + L-isoleucine [cytosol]
   Genes: g.2212.peg.136

81. Inosine Transport in via Proton Symport, Reversible
   proton [extracellular space] + Inosine [extracellular space] ⇌ proton [cytosol] + Inosine [cytosol]
   Genes: g.2212.peg.1289

82. L-leucine reversible transport via proton symport
   proton [extracellular space] + L-leucine [extracellular space] ⇌ proton [cytosol] + L-leucine [cytosol]
   Genes: g.2212.peg.136

83. L-lysine reversible transport via proton symport
   proton [extracellular space] + L-lysinium(1+) [extracellular space] ⇌ proton [cytosol] + L-lysinium(1+) [cytosol]

84. L-Lactate Reversible Transport via Proton Symport
   proton [extracellular space] + (S)-lactate [extracellular space] ⇌ proton [cytosol] + (S)-lactate [cytosol]
   Genes: g.2212.peg.847 or g.2212.peg.185

85. na1[c]/malate symporter
   (S)-malate(2-) [extracellular space] + Sodium [extracellular space] ⇌ (S)-malate(2-) [cytosol] + Sodium [cytosol]
   Genes: g.2212.peg.1799

86. L-malate reversible transport via proton symport
   proton [extracellular space] + (S)-malate(2-) [extracellular space] ⇌ proton [cytosol] + (S)-malate(2-) [cytosol]
   Genes: g.2212.peg.1799

87. maltohexaose transport via ABC system
   ATP [cytosol] + Water [cytosol] + Maltohexaose [extracellular space] → ADP [cytosol] + proton [cytosol] + Maltohexaose [cytosol] + hydrogenphosphate [cytosol]
   Genes: g.2212.peg.2451 or g.2212.peg.2561 or (g.2212.peg.238 or g.2212.peg.2048) or g.2212.peg.2125

88. Maltotriose transport via ABC system, EC 3.6.3
   ATP [cytosol] + Water [cytosol] + maltotriose [extracellular space] → ADP [cytosol] + proton [cytosol] + maltotriose [cytosol] + hydrogenphosphate [cytosol]
   Genes: g.2212.peg.2451 and g.2212.peg.2561 and g.2212.peg.2125 and (g.2212.peg.2048 or g.2212.peg.238)

89. maltose transport via ABC system, EC 3.6.3.19
   ATP [cytosol] + Water [cytosol] + Maltose [extracellular space] → ADP [cytosol] + proton [cytosol] + Maltose [cytosol] + hydrogenphosphate [cytosol]
   Genes: (g.2212.peg.2048 or g.2212.peg.238) or (g.2212.peg.604 and unknown gene and g.2212.peg.22) or (g.2212.peg.2451 and g.2212.peg.2561 and g.2212.peg.2125)

90. maltose transport via PEP:Pyr PTS
   Maltose [extracellular space] + Phosphoenolpyruvate [cytosol] → Maltose 6-phosphate [cytosol] + pyruvate [cytosol]
   Genes: unknown gene and g.2212.peg.700 and unknown gene and g.2212.peg.668

91. D-mannose transport via PEP:Pyr PTS
   D-Mannose [extracellular space] + Phosphoenolpyruvate [cytosol] → D-Mannose 6-phosphate [cytosol] + pyruvate [cytosol]
   Genes: g.2212.peg.284 and g.2212.peg.700 and g.2212.peg.284 and g.2212.peg.668 and g.2212.peg.284

92. L-methionyl-L-alanine transport via ABC system
   ATP [cytosol] + Water [cytosol] + L-methionyl-L-alanine [extracellular space] → ADP [cytosol] + proton [cytosol] + L-methionyl-L-alanine [cytosol] + hydrogenphosphate [cytosol]
   Genes: g.2212.peg.1785 or g.2212.peg.1060 or (g.2212.peg.908 or g.2212.peg.218) or g.2212.peg.1295

93. D-methionine transport via ABC system
   ATP [cytosol] + Water [cytosol] + D-Methionine [extracellular space] → ADP [cytosol] + proton [cytosol] + D-Methionine [cytosol] + hydrogenphosphate [cytosol]
   Genes: unknown gene and (g.2212.peg.2470 or g.2212.peg.2432) and g.2212.peg.2284

94. L-methionine S-oxide transport via ABC system
   ATP [cytosol] + Water [cytosol] + L-Methionine Sulfoxide [extracellular space] → ADP [cytosol] + proton [cytosol] + L-Methionine Sulfoxide [cytosol] + hydrogenphosphate [cytosol]
   Genes: g.2212.peg.2284 and (g.2212.peg.2432 or g.2212.peg.2470) and unknown gene

95. L-methionine-S-oxide reductase, reversible
   L-Methionine Sulfoxide + Reduced thioredoxin ⇌ Water + L-methionine + Oxidized thioredoxin  (cytosol)
   Genes: g.2212.peg.1214

96. L-methionine reversible transport via proton symport
   proton [extracellular space] + L-methionine [extracellular space] ⇌ proton [cytosol] + L-methionine [cytosol]

97. L-methionine R-oxide transport via ABC system
   ATP [cytosol] + Water [cytosol] + L-methionine-R-sulfoxide [extracellular space] → ADP [cytosol] + proton [cytosol] + L-methionine-R-sulfoxide [cytosol] + hydrogenphosphate [cytosol]
   Genes: unknown gene and (g.2212.peg.2432 or g.2212.peg.2470) and g.2212.peg.2284

98. L-methionine transport via ABC system
   ATP [cytosol] + Water [cytosol] + L-methionine [extracellular space] → ADP [cytosol] + proton [cytosol] + L-methionine [cytosol] + hydrogenphosphate [cytosol]
   Genes: unknown gene and g.2212.peg.2284 and (g.2212.peg.2432 or g.2212.peg.2470)

99. mannitol transport via PEP:Pyr PTS
   D-Mannitol [extracellular space] + Phosphoenolpyruvate [cytosol] → D-Mannitol 1-phosphate [cytosol] + pyruvate [cytosol]
   Genes: g.2212.peg.700 and unknown gene and g.2212.peg.668 and unknown genes

100. manganese transport via ABC system, EC 3.6.3.35
   ATP [cytosol] + Water [cytosol] + Mn2+ [extracellular space] → ADP [cytosol] + proton [cytosol] + Mn2+ [cytosol] + hydrogenphosphate [cytosol]
   Genes: g.2212.peg.1919 and g.2212.peg.1941 and g.2212.peg.1724 and unknown gene

101. manganese transport in via proton symport
   proton [extracellular space] + Mn2+ [extracellular space] → proton [cytosol] + Mn2+ [cytosol]
   Genes: g.2212.peg.679

102. Nicotinic acid transport by proton symport reversible
   proton [cytosol] + Nicotinate [cytosol] ⇌ proton [extracellular space] + Nicotinate [extracellular space]

103. Transport of Ammonium ion
   Ammonium [extracellular space] ⇌ Ammonium [cytosol]
   Genes: g.2212.peg.6

104. nitrite transport in via proton symport, reversible
   proton [extracellular space] + Nitrite [extracellular space] ⇌ proton [cytosol] + Nitrite [cytosol]
   Genes: g.2212.peg.1904

105. O2 Transport (Diffusion)
   O2 [extracellular space] ⇌ O2 [cytosol]
   Genes: unknown gene

106. Octadecanoate transport via proton symport
   proton [extracellular space] + octadecanoate (n-C18:0) [extracellular space] → proton [cytosol] + octadecanoate (n-C18:0) [cytosol]
   Genes: unknown gene

107. L-phenylalanine reversible transport via proton symport
   proton [extracellular space] + L-phenylalanine [extracellular space] ⇌ proton [cytosol] + L-phenylalanine [cytosol]
   Genes: g.2212.peg.504 and unknown gene

108. phosphate transport via ABC system, EC 3.6.3.27
   ATP [cytosol] + Water [cytosol] + hydrogenphosphate [extracellular space] → ADP [cytosol] + proton [cytosol] + 2 hydrogenphosphate [cytosol]
   Genes: g.2212.peg.1460 and g.2212.peg.1094 and g.2212.peg.1145 and g.2212.peg.1249

109. Transport of Orthophosphate
   proton [extracellular space] + hydrogenphosphate [extracellular space] ⇌ proton [cytosol] + hydrogenphosphate [cytosol]
   Genes: g.2212.peg.222

110. Diphosphate export via proton symport
   proton [cytosol] + Diphosphate [cytosol] → proton [extracellular space] + Diphosphate [extracellular space]
   Genes: g.2212.peg.222

111. Transport of Proline via Pat4
   L-proline [extracellular space] ⇌ L-proline [cytosol]
   Genes: g.2212.peg.1183

112. L-proline transport via ABC system
   ATP [cytosol] + Water [cytosol] + L-proline [extracellular space] → ADP [cytosol] + proton [cytosol] + hydrogenphosphate [cytosol] + L-proline [cytosol]
   Genes: g.2212.peg.2141

113. L proline transport in via proton symport
   proton [extracellular space] + L-proline [extracellular space] → proton [cytosol] + L-proline [cytosol]
   Genes: g.2212.peg.1183

114. Pyridoxamine transport via ECF transporter
   ATP [cytosol] + Water [cytosol] + Pyridoxamine [extracellular space] → ADP [cytosol] + proton [cytosol] + hydrogenphosphate [cytosol] + Pyridoxamine [cytosol]

115. Pyridoxine transport via ECF transporter
   ATP [cytosol] + Water [cytosol] + Pyridoxine [extracellular space] → ADP [cytosol] + proton [cytosol] + hydrogenphosphate [cytosol] + Pyridoxine [cytosol]

116. Pyridoxal transport via ECF transporter
   ATP [cytosol] + Water [cytosol] + Pyridoxal [extracellular space] → ADP [cytosol] + proton [cytosol] + hydrogenphosphate [cytosol] + Pyridoxal [cytosol]

117. salicin transport via PEP:Pyr PTS
   Phosphoenolpyruvate [cytosol] + Salicin [extracellular space] → pyruvate [cytosol] + Salicin 6-phosphate [cytosol]
   Genes: g.2212.peg.1730 and g.2212.peg.1730 and g.2212.peg.668 and g.2212.peg.700 and g.2212.peg.1730

118. D sorbitol transport via PEPPyr PTS
   Phosphoenolpyruvate [cytosol] + D-glucitol [extracellular space] → pyruvate [cytosol] + D-Sorbitol 6-phosphate [cytosol]
   Genes: unknown gene and g.2212.peg.700 and unknown genes and g.2212.peg.668

119. L-serine reversible transport via proton symport
   proton [extracellular space] + L-serine [extracellular space] ⇌ proton [cytosol] + L-serine [cytosol]
   Genes: g.2212.peg.2007

120. sulfate transport in via proton symport
   proton [extracellular space] + sulfate [extracellular space] ⇌ proton [cytosol] + sulfate [cytosol]
   Genes: g.2212.peg.2326

121. spermidine transport via ABC system, EC 3.6.3.31
   ATP [cytosol] + Water [cytosol] + Spermidine [extracellular space] → ADP [cytosol] + proton [cytosol] + hydrogenphosphate [cytosol] + Spermidine [cytosol]
   Genes: unknown gene

122. Dopamine transport out via proton symport
   proton [cytosol] + serotonin(1+) [cytosol] → proton [extracellular space] + serotonin(1+) [extracellular space]

123. Succintate transport via proton symport (3 H)
   3 proton [extracellular space] + Succinate [extracellular space] → 3 proton [cytosol] + Succinate [cytosol]
   Genes: unknown gene and g.2212.peg.215

124. succinate transport via proton symport
   proton [extracellular space] + Succinate [extracellular space] ⇌ proton [cytosol] + Succinate [cytosol]

125. sucrose transport via PEP:Pyr PTS
   Phosphoenolpyruvate [cytosol] + Sucrose [extracellular space] → pyruvate [cytosol] + Sucrose 6-phosphate [cytosol]
   Genes: g.2212.peg.668 and g.2212.peg.700 and g.2212.peg.1968 and g.2212.peg.1968

126. sulfate transport via ABC system, EC 3.6.3.25
   ATP [cytosol] + Water [cytosol] + sulfate [extracellular space] → ADP [cytosol] + proton [cytosol] + hydrogenphosphate [cytosol] + sulfate [cytosol]
   Genes: g.2212.peg.2550

127. Thymidine Transport in via Proton Symport Reversible
   proton [extracellular space] + Thymidine [extracellular space] ⇌ proton [cytosol] + Thymidine [cytosol]
   Genes: g.2212.peg.1289

128. thiamine transport via ABC system
   ATP [cytosol] + Water [cytosol] + Thiamin [extracellular space] → ADP [cytosol] + proton [cytosol] + hydrogenphosphate [cytosol] + Thiamin [cytosol]
   Genes: g.2212.peg.1590 and g.2212.peg.1982 and unknown gene

129. L-threonine reversible transport via proton symport
   proton [extracellular space] + L-threonine [extracellular space] ⇌ proton [cytosol] + L-threonine [cytosol]

130. trehalose transport via PEP:Pyr PTS, EC 2.7.1.69
   Phosphoenolpyruvate [cytosol] + Trehalose [extracellular space] → pyruvate [cytosol] + alpha,alpha-Trehalose 6-phosphate [cytosol]
   Genes: g.2212.peg.668 and unknown genes and g.2212.peg.700

131. L-tryptophan reversible transport via proton symport
   proton [extracellular space] + L-tryptophan [extracellular space] ⇌ proton [cytosol] + L-tryptophan [cytosol]
   Genes: g.2212.peg.504

132. Tryptamine transport out via proton symport
   proton [cytosol] + tryptaminium [cytosol] → proton [extracellular space] + tryptaminium [extracellular space]

133. Tetradecanoate transport via proton symport
   proton [extracellular space] + tetradecanoate (n-C14:0) [extracellular space] → proton [cytosol] + tetradecanoate (n-C14:0) [cytosol]
   Genes: unknown gene

134. Tyramine transport in via proton symport reversible
   proton [extracellular space] + tyraminium [extracellular space] ⇌ proton [cytosol] + tyraminium [cytosol]

135. L-tyrosine reversible transport via proton symport
   proton [extracellular space] + L-tyrosine [extracellular space] ⇌ proton [cytosol] + L-tyrosine [cytosol]
   Genes: g.2212.peg.504 or g.2212.peg.2236

136. Uridine Transport in via Proton Symport Reversible
   proton [extracellular space] + Uridine [extracellular space] ⇌ proton [cytosol] + Uridine [cytosol]
   Genes: g.2212.peg.1289

137. L-valine reversible transport via proton symport
   proton [extracellular space] + L-valine [extracellular space] ⇌ proton [cytosol] + L-valine [cytosol]
   Genes: g.2212.peg.136

138. Major Facilitator(MFS) TCDB:2.A.1.14.6
   Chloride [extracellular space] ⇌ Chloride [cytosol]
   Genes: unknown gene

139. cadmium transport out via antiport, reversible
   Cadmium [cytosol] + proton [extracellular space] + potassium [extracellular space] ⇌ Cadmium [extracellular space] + proton [cytosol] + potassium [cytosol]
   Genes: g.2212.peg.1367

140. potassium transport via uniport reversible (facilitated diffusion)
   potassium [extracellular space] ⇌ potassium [cytosol]
   Genes: g.2212.peg.1863

141. potassium proton antiporter irreversible
   proton [extracellular space] + potassium [cytosol] → proton [cytosol] + potassium [extracellular space]
   Genes: g.2212.peg.178 or g.2212.peg.83

142. Zinc transport out via antiport
   proton [extracellular space] + potassium [extracellular space] + Zinc [cytosol] ⇌ proton [cytosol] + potassium [cytosol] + Zinc [extracellular space]
   Genes: g.2212.peg.1367

143. zinc transport via ABC system, EC 3.6.3.5
   ATP [cytosol] + Water [cytosol] + Zinc [extracellular space] → ADP [cytosol] + proton [cytosol] + hydrogenphosphate [cytosol] + Zinc [cytosol]
   Genes: (g.2212.peg.1420 or g.2212.peg.131) and g.2212.peg.1985 and (g.2212.peg.1728 or g.2212.peg.870 or g.2212.peg.1948)

144. magnesium transport via ABC system, EC 3.6.3.2
   ATP [cytosol] + Water [cytosol] + magnesium [extracellular space] → ADP [cytosol] + proton [cytosol] + magnesium [cytosol] + hydrogenphosphate [cytosol]
   Genes: unknown gene

145. magnesium transport in/out via permease (no H+)
   magnesium [cytosol] ⇌ magnesium [extracellular space]
   Genes: g.2212.peg.819

146. propionate transporter, irreversible
   propionate [cytosol] → propionate [extracellular space]

147. propionate transport in via proton symport irreversible
   proton [extracellular space] + propionate [extracellular space] → proton [cytosol] + propionate [cytosol]

148. Propionate transport via proton symport reversible
   proton [cytosol] + propionate [cytosol] ⇌ proton [extracellular space] + propionate [extracellular space]

Subsystem: Transport, extracellular